Path2Models BMID000000140969: Pantothenate and CoA biosynthesis
Organism: Desulfitobacterium hafniense (strain Y51)
20 reactions and 34 genes.
The model assigns no subsystems; reactions are grouped by the KEGG pathway of their KEGG reaction, so a group may be only a fragment of its pathway. Arrows are two-way because the pipeline did not curate directions.

1. 5,6-Dihydrouracil amidohydrolase (MNXR1580_i), EC 3.5.2.2
   H2O + 5,6-dihydrouracil <=> H(+) + N-carbamoyl-beta-alaninate  (intracellular)
   Genes: DSY1806
   KEGG R02269

2. pyruvate:pyruvate acetaldehydetransferase (decarboxylating) (MNXR392_i), EC 2.2.1.6, 4.1.3.18
   H(+) + 2 pyruvate <=> CO(2) + 2-acetyllactate  (intracellular)
   Genes: DSY1366 or DSY1367 or DSY2457 or DSY2458 or MetaCyc_GHT5_2518_MONOMER
   KEGG R00006, R00226

3. 2,3-Dihydroxy-3-methylbutanoate:NADP+ oxidoreductase (isomerizing) (MNXR3145_i), EC 1.1.1.86
   H(+) + 2-acetyllactate + NADPH <=> NADP(+) + 2,3-dihydroxy-3-methylbutanoate  (intracellular)
   Genes: DSY1368 or MetaCyc_GHT5_1397_MONOMER
   KEGG R03051, R04439

4. 2,3-Dihydroxy-3-methylbutanoate hydro-lyase (MNXR1535_i), EC 4.2.1.9
   2,3-dihydroxy-3-methylbutanoate <=> H2O + 3-methyl-2-oxobutanoate  (intracellular)
   Genes: DSY1365 or DSY3452 or MetaCyc_GHT5_1394_MONOMER
   KEGG R01209, R04441

5. L-Valine:2-oxoglutarate aminotransferase (MNXR32586_i), EC 2.6.1.42, 2.6.1.6
   3-methyl-2-oxobutanoate + L-glutamate <=> L-valine zwitterion + 2-oxoglutarate  (intracellular)
   Genes: DSY1364 or MetaCyc_GHT5_1393_MONOMER
   KEGG R01214

6. 5,10-Methylenetetrahydrofolate:3-methyl-2-oxobutanoate hydroxymethyltransferase (MNXR3626_i), EC 2.1.2.11
   (6R)-5,10-methylenetetrahydrofolate + H2O + 3-methyl-2-oxobutanoate <=> (6S)-5,6,7,8-tetrahydrofolate + 2-dehydropantoate  (intracellular)
   Genes: DSY0428 or MetaCyc_GHT5_450_MONOMER
   KEGG R01226

7. (R)-Pantoate:NADP+ 2-oxidoreductase (MNXR1788_i), EC 1.1.1.169
   H(+) + NADPH + 2-dehydropantoate <=> NADP(+) + (R)-pantoate  (intracellular)
   Genes: DSY0361 or DSY2000 or DSY3549 or DSY4724 or MetaCyc_GHT5_4849_MONOMER
   KEGG R02472

8. (R)-Pantoate:beta-alanine ligase (AMP-forming) (MNXR4088_i), EC 6.3.2.1
   H(+) + diphosphate(3-) + AMP + (R)-pantothenate <=> beta-alanine zwitterion + ATP + (R)-pantoate  (intracellular)
   Genes: DSY0211 or MetaCyc_GHT5_215_MONOMER
   KEGG R02473

9. L-aspartate 1-carboxy-lyase (beta-alanine-forming) (MNXR855_i), EC 4.1.1.11, 4.1.1.15
   H(+) + L-aspartate(1-) <=> CO(2) + beta-alanine zwitterion  (intracellular)
   Genes: DSY0212 or MetaCyc_GHT5_216_MONOMER
   KEGG R00489

10. Pantothenate amidohydrolase (MNXR6078_i), EC 3.5.1.22
   H2O + (R)-pantothenate <=> beta-alanine zwitterion + (R)-pantoate  (intracellular)
   Genes: DSY0211
   KEGG R02474

11. N-[(R)-4'-Phosphopantothenoyl]-L-cysteine carboxy-lyase (MNXR4382_i), EC 4.1.1.36
   H(+) + N-[(R)-4-phosphonatopantothenoyl]-L-cysteinate <=> CO(2) + D-pantetheine 4'-phosphate  (intracellular)
   Genes: DSY2727 or MetaCyc_GHT5_2791_MONOMER
   KEGG R03269

12. ATP:pantothenate 4'-phosphotransferase (MNXR5843_i), EC 2.7.1.33, 2.7.1.34
   H(+) + D-pantetheine 4'-phosphate + ADP <=> pantetheine + ATP  (intracellular)
   Genes: DSY0216
   KEGG R02971

13. ATP:pantetheine-4'-phosphate adenylyltransferase (MNXR4514_i), EC 2.7.7.3
   H(+) + ATP + D-pantetheine 4'-phosphate <=> diphosphate(3-) + 3'-dephospho-CoA(2-)  (intracellular)
   Genes: DSY1313 or MetaCyc_GHT5_1341_MONOMER
   KEGG R03035

14. ATP:dephospho-CoA 3'-phosphotransferase (MNXR1772_i), EC 2.7.1.24
   H(+) + CoA + ADP <=> ATP + 3'-dephospho-CoA(2-)  (intracellular)
   Genes: DSY1345 or MetaCyc_GHT5_1374_MONOMER
   KEGG R00130

15. Dephospho-CoA nucleotidohydrolase (MNXR1773_i), EC 3.6.1.9
   H2O + 3'-dephospho-CoA(2-) <=> 2 H(+) + AMP + D-pantetheine 4'-phosphate  (intracellular)
   Genes: DSY1313
   KEGG R03036

16. (R)-4'-Phosphopantothenate:L-cysteine ligase (MNXR4401_i), EC 6.3.2.5
   H(+) + diphosphate(3-) + AMP + N-[(R)-4-phosphonatopantothenoyl]-L-cysteinate <=> ATP + (R)-4'-phosphopantothenate + L-cysteine zwitterion  (intracellular)
   Genes: DSY2727
   KEGG R04230

17. (R)-4'-Phosphopantothenate:L-cysteine ligase (MNXR4400_i), EC 6.3.2.5
   (R)-4'-phosphopantothenate + L-cysteine zwitterion + CTP(3-) <=> H(+) + diphosphate(3-) + CMP + N-[(R)-4-phosphonatopantothenoyl]-L-cysteinate  (intracellular)
   Genes: DSY2727 or MetaCyc_GHT5_2791_MONOMER
   KEGG R04231

18. ATP:pantothenate 4'-phosphotransferase (MNXR15661_i), EC 2.7.1.33
   H(+) + N-[(R)-4-phosphonatopantothenoyl]-L-cysteinate + ADP <=> ATP + N-[(R)-pantothenoyl]-L-cysteinate  (intracellular)
   Genes: DSY0216
   KEGG R04391

19. ATP:pantothenate 4'-phosphotransferase (MNXR4362_i), EC 2.7.1.33
   H(+) + (R)-4'-phosphopantothenate + ADP <=> ATP + (R)-pantothenate  (intracellular)
   Genes: DSY0216 or MetaCyc_GHT5_220_MONOMER
   KEGG R03018

20. CoA:apo-[acyl-carrier-protein] pantetheinephosphotransferase (MNXR35618_i), EC 2.7.8.-, 2.7.8.7
   CoA + apo-[acyl-carrier protein] <=> adenosine 3',5'-bisphosphate + holo-[acyl-carrier protein]  (intracellular)
   Genes: DSY4024 or DSY2824
   KEGG R01625

Genes: DSY1806, DSY1364, MetaCyc_GHT5_1393_MONOMER, DSY1365, DSY3452, MetaCyc_GHT5_1394_MONOMER, DSY1366, DSY1367, DSY2457, DSY2458, MetaCyc_GHT5_2518_MONOMER, DSY0211, MetaCyc_GHT5_215_MONOMER, DSY0212, MetaCyc_GHT5_216_MONOMER, DSY1345, MetaCyc_GHT5_1374_MONOMER, DSY4024, DSY2824, DSY0216, DSY2727, MetaCyc_GHT5_2791_MONOMER, MetaCyc_GHT5_220_MONOMER, DSY0361, DSY2000, DSY3549, DSY4724, MetaCyc_GHT5_4849_MONOMER, DSY0428, MetaCyc_GHT5_450_MONOMER, DSY1368, MetaCyc_GHT5_1397_MONOMER, DSY1313, MetaCyc_GHT5_1341_MONOMER